# Porphyrin metabolism - Chlamydia psittaci C19/98
KEGG pathway chc00860
Organism: Chlamydia psittaci C19/98 (Prokaryotes > Bacteria > Chlamydiota > Chlamydia)
Derived from the reference map by orthology, which does not show that the pathway is active here.
Class: Metabolism > Metabolism of cofactors and vitamins

Porphyrins are a group of chemical compounds with the backbone ring structure consisting of four linked pyrrole units. Metal complexes of porphyrins, as well as those of corrinoids with the one-carbon shorter ring structure, play important biological roles. They include iron-containing heme, magnesium-containing chlorophyll, nickel-containing coenzyme F430 and cobalt-containing cobamide (such as vitamin B12 coenzyme) as shown in this map.

Heme biosynthesis, plants and bacteria, glutamate => heme (module M00121, complete in this genome):
(1) L-Glutamate => L-Glutamyl-tRNA(Glu). tRNA(Glu) + L-Glutamate + ATP <=> L-Glutamyl-tRNA(Glu) + Diphosphate + AMP (R05578, EC 6.1.1.17). Catalysed by glutamyl-tRNA synthetase: gltX (CPS0C_0209).
(2) L-Glutamyl-tRNA(Glu) => (S)-4-Amino-5-oxopentanoate. L-Glutamyl-tRNA(Glu) + NADPH + H+ <=> (S)-4-Amino-5-oxopentanoate + tRNA(Glu) + NADP+ (R04109, EC 1.2.1.70). Catalysed by glutamyl-tRNA reductase: CPS0C_0033.
(3) (S)-4-Amino-5-oxopentanoate => 5-Aminolevulinate. 5-Aminolevulinate <=> (S)-4-Amino-5-oxopentanoate (R02272, EC 5.4.3.8). Catalysed by glutamate-1-semialdehyde 2,1-aminomutase: CPS0C_0688.
(4) 5-Aminolevulinate => Porphobilinogen. 2 5-Aminolevulinate <=> Porphobilinogen + 2 H2O (R00036, EC 4.2.1.24). Catalysed by porphobilinogen synthase: hemB (CPS0C_0001).
(5) Porphobilinogen => Hydroxymethylbilane. 4 Porphobilinogen + H2O <=> Hydroxymethylbilane + 4 Ammonia (R00084, EC 2.5.1.61). Catalysed by hydroxymethylbilane synthase: CPS0C_0375.
(6) Hydroxymethylbilane => Uroporphyrinogen III. Hydroxymethylbilane <=> Uroporphyrinogen III + H2O (R03165, EC 4.2.1.75). Catalysed by uroporphyrinogen-III synthase: CPS0C_0253.
(7) Uroporphyrinogen III => Coproporphyrinogen III. Uroporphyrinogen III <=> Coproporphyrinogen III + 4 CO2 (R03197, EC 4.1.1.37). Catalysed by uroporphyrinogen decarboxylase: CPS0C_0943.
(8) Coproporphyrinogen III => Protoporphyrinogen IX. Coproporphyrinogen III + 2 S-Adenosyl-L-methionine <=> Protoporphyrinogen IX + 2 CO2 + 2 L-Methionine + 2 5'-Deoxyadenosine (R06895, EC 1.3.98.3). Catalysed by oxygen-independent coproporphyrinogen III oxidase: hemN (CPS0C_0944).
(9) Protoporphyrinogen IX => Protoporphyrin. Protoporphyrinogen IX + 3 Oxygen <=> Protoporphyrin + 3 Hydrogen peroxide (R03222, EC 1.3.3.4). Catalysed by protoporphyrinogen/coproporphyrinogen III oxidase: hemG (CPS0C_0945).
(10) Protoporphyrin => Heme. Protoporphyrin + Fe2+ <=> Heme + 2 H+ (R00310, EC 4.98.1.1). Catalysed by protoporphyrin/coproporphyrin ferrochelatase: hemH (CPS0C_0156).

Heme biosynthesis, bacteria, glutamyl-tRNA => coproporphyrin III => heme (module M00926, partly present):
(1) L-Glutamyl-tRNA(Glu) => (S)-4-Amino-5-oxopentanoate. Reaction R04109 (CPS0C_0033), as in step 2 of module M00121.
(2) (S)-4-Amino-5-oxopentanoate => 5-Aminolevulinate. Reaction R02272 (CPS0C_0688), as in step 3 of module M00121.
(3) 5-Aminolevulinate => Porphobilinogen. Reaction R00036 (hemB), as in step 4 of module M00121.
(4) Porphobilinogen => Hydroxymethylbilane. Reaction R00084 (CPS0C_0375), as in step 5 of module M00121.
(5) Hydroxymethylbilane => Uroporphyrinogen III. Reaction R03165 (CPS0C_0253), as in step 6 of module M00121.
(6) Uroporphyrinogen III => Coproporphyrinogen III. Reaction R03197 (CPS0C_0943), as in step 7 of module M00121.
(7) Coproporphyrinogen III => Coproporphyrin III. Coproporphyrinogen III + 3 Oxygen <=> Coproporphyrin III + 3 Hydrogen peroxide (R04178, EC 1.3.3.15). Catalysed by protoporphyrinogen/coproporphyrinogen III oxidase: hemG.
(8) Coproporphyrin III => Fe-coproporphyrin III. Fe-coproporphyrin III + 2 H+ <=> Coproporphyrin III + Fe2+ (R11329, EC 4.99.1.9). Catalysed by protoporphyrin/coproporphyrin ferrochelatase: hemH.
(9) Fe-coproporphyrin III => Heme. Reaction R11522. No gene is listed for this step.

Further reactions:
* Uroporphyrinogen I => Coproporphyrinogen I. Uroporphyrinogen I <=> Coproporphyrinogen I + 4 CO2 (R04972, EC 4.1.1.37). Catalysed by uroporphyrinogen decarboxylase: CPS0C_0943.

Modules complete in this genome:
* Heme biosynthesis, plants and bacteria, glutamate => heme (M00121)
